De Novo Triacylglycerol Biosynthesis TG(14:0/18:3(9Z,12Z,15Z)/22:5(7Z,10Z,13Z,16Z,19Z)) (SMP0016786, PW017661)

Organism: Homo sapiens
Category: Metabolic

Steps:
1. NADH + Dihydroxyacetone phosphate + Hydrogen Ion => NAD + Glycerol 3-phosphate; catalysed by Glycerol-3-phosphate dehydrogenase [NAD(+)], cytoplasmic (GPD1)
2. Tetradecanoyl-CoA + Glycerol 3-phosphate => Coenzyme A + LPA(14:0/0:0); catalysed by Glycerol-3-phosphate acyltransferase 1, mitochondrial (GPAM)
3. alpha-Linolenoyl-CoA + LPA(14:0/0:0) => Coenzyme A + PA(14:0/18:3(9Z,12Z,15Z)); catalysed by 1-acyl-sn-glycerol-3-phosphate acyltransferase alpha (AGPAT1)
4. Water + PA(14:0/18:3(9Z,12Z,15Z)) => DG(14:0/18:3(9Z,12Z,15Z)/0:0) + Phosphate; catalysed by Phosphatidate phosphatase LPIN1 (LPIN1)
5. Clupanodonoyl-CoA + DG(14:0/18:3(9Z,12Z,15Z)/0:0) => TG(14:0/18:3(9Z,12Z,15Z)/22:5(7Z,10Z,13Z,16Z,19Z)) + Coenzyme A; catalysed by Diacylglycerol O-acyltransferase 1 (DGAT1)

Linked pathways:
Glycolysis via Dihydroxyacetone phosphate

Proteins:
Glycerol-3-phosphate acyltransferase 1, mitochondrial (GPAM, Q9HCL2); Glycerol-3-phosphate dehydrogenase [NAD(+)], cytoplasmic (GPD1, P21695); 1-acyl-sn-glycerol-3-phosphate acyltransferase alpha (AGPAT1, Q99943); Diacylglycerol O-acyltransferase 1 (DGAT1, O75907); Phosphatidate phosphatase LPIN1 (LPIN1, Q14693)

Metabolites:
Clupanodonoyl-CoA; Coenzyme A; DG(14:0/18:3(9Z,12Z,15Z)/0:0); Dihydroxyacetone phosphate; Glycerol 3-phosphate; Hydrogen Ion; LPA(14:0/0:0); NAD; NADH; PA(14:0/18:3(9Z,12Z,15Z)); Phosphate; TG(14:0/18:3(9Z,12Z,15Z)/22:5(7Z,10Z,13Z,16Z,19Z)); Tetradecanoyl-CoA; Water; alpha-Linolenoyl-CoA

Summary:
A triglyceride (TG, triacylglycerol, TAG, or triacylglyceride) is an ester derived from glycerol and three fatty acids. Triglycerides are the main constituents of body fat in humans and other animals, as well as vegetable fat. They are also present in the blood to enable the bidirectional transference of adipose fat and blood glucose from the liver, and are a major component of human skin oils. (Wikipedia) De novo biosynthesis of triglycerides is also known as the phosphatidic acid pathway, and it is mainly associated with the liver and adipose tissue. All membrane-localized enzymes are coloured dark green in the image. First, dihydroxyacetone phosphate (or glycerone phosphate) from glycolysis is used by the cytosolic enzyme glycerol-3-phosphate dehydrogenase [NAD(+)] to synthesize sn-glycerol 3-phosphate. Second, the mitochondrial outer membrane enzyme glycerol-3-phosphate acyltransferase esterifies an acyl-group to the sn-1 position of sn-glycerol 3-phosphate to form 1-acyl-sn-glycerol 3-phosphate (lysophosphatidic acid or LPA). The next three steps are localized to the endoplasmic reticulum membrane. The enzyme 1-acyl-sn-glycerol-3-phosphate acyltransferase converts LPA into phosphatidic acid (1,2-diacyl-sn-glycerol 3-phosphate) by esterifying an acyl-group to the sn-2 position of the glycerol backbone. Next, magnesium-dependent phosphatidate phosphatase catalyzes the conversion of phosphatidic acid into diacylglycerol. Last, the enzyme diacylglycerol O-acyltransferase synthesizes triacylglycerol from diacylglycerol and a fatty acyl-CoA.

References:
PMID 18238778, PMID 21873652, PMID 16214399, PMID 8944226, PMID 24549054, PMID 7772607, PMID 14702039, PMID 17974005